Lysine degradation in Candidatus Portiera aleyrodidarum BT-QVLC
Subsystem of Path2Models BMID000000142331, a genome-scale metabolic model of Candidatus Portiera aleyrodidarum BT-QVLC. It holds 2 reactions and 2 genes.
The model assigns no subsystems; reactions are grouped by the KEGG pathway of their KEGG reaction, so a group may be only a fragment of its pathway. Arrows are two-way because the pipeline did not curate directions.

1. 2-Oxoadipate:lipoamde 2-oxidoreductase(decarboxylating and acceptor-succinylating) (MNXR48472_i), EC 1.2.4.2
   2 H(+) + 2-oxoadipate(2-) + Enzyme N6-(lipoyl)lysine ⇌ CO(2) + [Dihydrolipoyllysine-residue succinyltransferase] S-glutaryldihydrolipoyllysine  (intracellular)
   Genes: C548_110

2. Glutaryl-CoA:dihydrolipoamide S-succinyltransferase (MNXR15077_i), EC 2.3.1.61
   dihydrolipoylprotein + glutaryl-CoA(5-) ⇌ CoA + [Dihydrolipoyllysine-residue succinyltransferase] S-glutaryldihydrolipoyllysine  (intracellular)
   Genes: C548_111

Genes: C548_110, C548_111